# Flagellar assembly - Vibrio parahaemolyticus O1:K33 CDC_K4557
KEGG pathway vpk02040
Organism: Vibrio parahaemolyticus O1:K33 CDC_K4557 (Prokaryotes > Bacteria > other Gammaproteobacteria > Vibrio)
Projected from a reference pathway through KEGG orthologs, so not all of it need apply to this organism.
Only part of this genome's gene assignments is listed here.
Class: Cellular Processes > Cell motility

[Genes]
- flgB (M636_00640): flagellar basal-body rod protein FlgB [K02387]
- flgB (M636_17870): flagellar basal-body rod protein FlgB [K02387]
- flgC (M636_00645): flagellar basal-body rod protein FlgC [K02388]
- flgC (M636_17865): flagellar basal-body rod protein FlgC [K02388]
- flgD (M636_00650): flagellar basal body rod modification protein FlgD [K02389]
- flgH (M636_00670): flagellar basal body L-ring protein [K02393]
- M636_17815: flagellar hook-associated protein FlgL [K02397]
- M636_00630: LfgM [K02398]
- M636_17890: Negative regulator of flagellin synthesis flgM [K02398]
- flhA (M636_10745): flagellar biosynthesis protein FlhA [K02400]
- M636_06605: RNA polymerase sigma factor [K02405]
- M636_10760: RNA polymerase sigma 70 [K02405]
- M636_06570: flagellin [K02406]
- M636_10615: flagellin [K02406]
- M636_10625: flagellin [K02406]
- M636_10630: flagellin [K02406]
- M636_17795: flagellin [K02406]
- M636_17800: flagellin [K02406]
- M636_17810: flagellin [K02406]
- M636_06510: flagellar MS-ring protein [K02409]
- fliG (M636_06505): flagellar motor switch protein FliG [K02410]
- fliG (M636_10680): flagellar motor switch protein FliG [K02410]
- fliI (M636_06495): ATP synthase [K02412; EC 7.4.2.8]
- fliI (M636_10690): ATP synthase [K02412; EC 7.4.2.8]
- M636_10695: flagellar biosynthesis chaperone [K02413]
- M636_06535: flagellar motor switch protein FliN [K02417]
- M636_06545: flagellar biosynthesis protein FliQ [K02420]
- M636_06585: flagellar biosynthesis protein FliS [K02422]
- M636_10650: flagellar biosynthesis protein FliS [K02422]
- M636_06610: flagellar motor protein MotA [K02556]
- M636_18395: flagellar motor protein PomA [K02556]
- M636_08455: RNA polymerase factor sigma-54 [K03092]
- M636_10655: Fis family transcriptional regulator [K10941]
- M636_06520: ATPase AAA [K10943]
- M636_10665: Fis family transcriptional regulator [K10943]
